Bacillus_sp._bc15 (ranjanpornl/smetana_tests): Reactions with no subsystem
Organism: Bacillus sp. bc15
18 reactions and 1 gene.

1. Aryl alcohol dehydrogenase (AALDH)
   NADH + Phenylacetaldehyde ⇌ NAD+ + Phenylethyl alcohol  (cytosol)
   Genes: BUA87_RS02445

2. Acyl-CoA dehydrogenase (decanoyl-CoA) (ACOAD4), EC 1.3.99.3
   Decanoyl-CoA (n-C10:0CoA) + NAD+ → Trans-Dec-2-enoyl-CoA + H+ + NADH  (cytosol)

3. Acyl-CoA dehydrogenase (dodecanoyl-CoA) (ACOAD5)
   Dodecanoyl-CoA (n-C12:0CoA) + NAD+ → Trans-Dodec-2-enoyl-CoA + H+ + NADH  (cytosol)

4. Cytosine deaminase (CSND_1)
   Cytosine + H2O → Ammonia + Uracil  (cytosol)

5. 1 4 dihydroxy 2 naphthoate octaprenyltransferase (DHNAOT_1)
   1,4-Dihydroxy-2-naphthoate + NAD+ + All-trans-Octaprenyl diphosphate → 2-Demethylmenaquinone 8 + CO2 + NADH + Diphosphate  (cytosol)

6. Glutaredoxin reductase (GRXR), EC 1.8.4.2
   Glutaredoxin (oxidized) + 2 Reduced glutathione → Glutaredoxin (reduced) + Oxidized glutathione  (cytosol)

7. Carboxylic acid dissociation (H2CO3D2)
   H+ + Bicarbonate ⇌ Carbonic acid  (cytosol)
   Genes: none (spontaneous)

8. Metb1 (rev) (METB2)
   O Acetyl L homoserine + L-Cysteine ⇌ Acetate + L-Cystathionine + H+  (cytosol)

9. Prenyl transferase (PREN)
   Farnesyl diphosphate + 4 Isopentenyl diphosphate → All-trans-Heptaprenyl diphosphate + 4 Diphosphate  (cytosol)

10. Trehalose-6-phosphate glycosidase (T6PGD)
   Phosphate + Alpha,alpha'-Trehalose 6-phosphate → Beta D Glucose 1 phosphate + D-Glucose 6-phosphate  (cytosol)

11. Aromatic amino acid aminotransferase phenylalanine (araphe1)
   4-Methyl-2-oxopentanoate + L-Phenylalanine ⇌ L-Leucine + Phenylpyruvate  (cytosol)

12. Aromatic amino acid aminotransferase tryptophan (aratry1)
   4-Methyl-2-oxopentanoate + L-Tryptophan ⇌ Indolepyruvate + L-Leucine  (cytosol)

13. Aromatic amino acid aminotransferase phenylalanine (araphe3)
   Indolepyruvate + L-Phenylalanine ⇌ Phenylpyruvate + L-Tryptophan  (cytosol)

14. Aromatic amino acid aminotransferase phenylalanine (araphe2)
   (S)-3-Methyl-2-oxopentanoate + L-Phenylalanine ⇌ L-Isoleucine + Phenylpyruvate  (cytosol)

15. Aromatic amino acid aminotransferase tryptophan (aratry2)
   (S)-3-Methyl-2-oxopentanoate + L-Tryptophan ⇌ L-Isoleucine + Indolepyruvate  (cytosol)

16. Biomass reaction (Growth)
   0.000223 10-Formyltetrahydrofolate + 0.513689 L-Alanine + 0.000223 S-Adenosyl-L-methionine + 0.295792 L-Arginine + 0.241055 L-Asparagine + 0.241055 L-Aspartate + 54.1248 ATP + 0.005205 Calcium + 0.005205 Chloride + 0.000576 CoA + 0.0001 Co2+ + 0.133508 CTP + 0.000709 Copper + 0.09158 L-Cysteine + 0.026166 DATP + 0.027017 DCTP + 0.027017 DGTP + 0.026166 DTTP + 0.000223 FAD + 0.006715 Fe2+ + 0.007808 Iron (Fe3+) + 0.26316 L-Glutamine + 0.26316 L-Glutamate + 0.612638 Glycine + 0.215096 GTP + 48.6015 H2O + 0.094738 L-Histidine + 0.290529 L-Isoleucine + 0.195193 Potassium + 0.450531 L-Leucine + 0.343161 L-Lysine + 0.153686 L-Methionine + 0.008675 Magnesium + 0.000223 5,10-Methylenetetrahydrofolate + 0.000691 Manganese + 0.0001 Menaquinol 8 + 0.001831 NAD+ + 0.000447 NADP+ + 0.185265 L-Phenylalanine + 0.221055 L-Proline + 0.000223 Pyridoxal 5'-phosphate + 0.000223 Riboflavin C17H20N4O6 + 0.215792 L-Serine + 0.004338 Sulfate + 0.000223 5,6,7,8-Tetrahydrofolate + 0.000223 Thiamine diphosphate + 0.253687 L-Threonine + 0.056843 L-Tryptophan + 0.137896 L-Tyrosine + 0.1 Undecaprenyl-diphospho-N-acetylmuramoyl-(N-acetylglucosamine)-L-ala-D-glu-meso-2,6-diaminopimeloyl-D-ala-D-ala + 0.144104 UTP + 0.423162 L-Valine + 0.000341 Zinc → 53.95 ADP + 53.95 H+ + 53.9457 Phosphate + 0.773903 Diphosphate  (cytosol)

17. Aromatic amino acid aminotransferase tyrosine (aratyr4)
   Indolepyruvate + L-Tyrosine ⇌ 3-(4-Hydroxyphenyl)pyruvate + L-Tryptophan  (cytosol)

18. Aromatic amino acid aminotransferase tyrosine (aratyr3)
   Phenylpyruvate + L-Tyrosine ⇌ 3-(4-Hydroxyphenyl)pyruvate + L-Phenylalanine  (cytosol)